Prevotella_sp._TF2-5_[PrespTF25_FD]-draft (thh32/MiMiC2): propanoyl-CoA degradation II
Organism: Prevotella sp.
3 reactions and 1 gene.

reaction | equation | compartment | EC | gene rule | PMID
rxn00501_c0: 3-Oxopropanoate:NAD+ oxidoreductase (decarboxylating, CoA-acetylating) | NAD + CoA + 3-Oxopropanoate → CO2 + NADH + Acetyl-CoA | cytosol | 1.2.1.18 | scaffold00011_43554_44972 | -
rxn00502_c0: 3-Oxopropanoate:NADP+ oxidoreductase (decarboxylating, CoA-acetylating) | NADP + CoA + 3-Oxopropanoate → CO2 + NADPH + Acetyl-CoA | cytosol | 1.2.1.18 | scaffold00011_43554_44972 | -
rxn00532_c0: 3-oxopropanoate:NADP+ oxidoreductase (CoA-malonylating) | NADP + CoA + 3-Oxopropanoate ⇌ H+ + NADPH + Malonyl-CoA | cytosol | 1.2.1.18 | scaffold00011_43554_44972 | -